A KEGG organism pathway
Organism: Mesorhizobium sp. ANAO-SY3R2 (Prokaryotes > Bacteria > Alphaproteobacteria > Mesorhizobium)
Projected from a reference pathway through KEGG orthologs, so not all of it need apply to this organism.

Genes:
- hdhA (ABSY17_02415): (GenBank) 7-alpha-hydroxysteroid dehydrogenase [K00076; EC 1.1.1.159]

This pathway is Secondary bile acid biosynthesis - Mesorhizobium sp. ANAO-SY3R2.
KEGG pathway mess00121
Class: Metabolism > Lipid metabolism

The secondary bile acids are derived from the primary bile acids by the enzymatic action of intestinal bacteria through the process of deconjugation and dehydroxylation. The secondary bile acids in humans include deoxycholic acid and lithocholic acid, formed from the 7alpha-dehydroxylation of cholic acid and chenodeoxycholic acid, respectively.
